Pathway: Propanoate metabolism - Erythrobacter sp. JK5
KEGG pathway eryt00640
Organism: Erythrobacter sp. JK5 (Prokaryotes > Bacteria > Alphaproteobacteria > Erythrobacter)
Genes are placed on KEGG's reference pathway by orthology. The organism may not use every step.
Class: Metabolism > Carbohydrate metabolism

[Propanoyl-CoA metabolism, propanoyl-CoA => succinyl-CoA (module M00741, partly present)]
1) Propanoyl-CoA => (S)-Methylmalonyl-CoA. ATP + Propanoyl-CoA + HCO3- <=> ADP + Orthophosphate + (S)-Methylmalonyl-CoA (R01859, EC 6.4.1.3). Catalysed by propionyl-CoA carboxylase alpha subunit: KDC96_06125.
2) (S)-Methylmalonyl-CoA <=> (R)-Methylmalonyl-CoA. (R)-Methylmalonyl-CoA <=> (S)-Methylmalonyl-CoA (R02765, EC 5.1.99.1). Catalysed by methylmalonyl-CoA/ethylmalonyl-CoA epimerase: mce (KDC96_06160).
3) (R)-Methylmalonyl-CoA <=> Succinyl-CoA (R00833, EC 5.4.99.2). Catalysed by methylmalonyl-CoA mutase: scpA (KDC96_06150).

[Further reactions]
  Propenoyl-CoA <=> 3-Hydroxypropionyl-CoA. 3-Hydroxypropionyl-CoA <=> Propenoyl-CoA + H2O (R03045, EC 4.2.1.17). Catalysed by enoyl-CoA hydratase: KDC96_16235.
  3-Oxopropanoate => Acetyl-CoA. 3-Oxopropanoate + CoA + NAD+ <=> Acetyl-CoA + CO2 + NADH + H+ (R00705, EC 1.2.1.18, 1.2.1.27). Catalysed by malonate-semialdehyde dehydrogenase (acetylating) / methylmalonate-semialdehyde dehydrogenase: KDC96_16275.
  3-Oxopropanoate => Acetyl-CoA. 3-Oxopropanoate + CoA + NADP+ <=> Acetyl-CoA + CO2 + NADPH + H+ (R00706, EC 1.2.1.18). Catalysed by malonate-semialdehyde dehydrogenase (acetylating) / methylmalonate-semialdehyde dehydrogenase: KDC96_16275.
  (Z)-But-2-ene-1,2,3-tricarboxylate <=> (2S,3R)-3-Hydroxybutane-1,2,3-tricarboxylate. (2S,3R)-3-Hydroxybutane-1,2,3-tricarboxylate <=> (Z)-But-2-ene-1,2,3-tricarboxylate + H2O (R04425, EC 4.2.1.99). Catalysed by aconitate hydratase A / 2-methylisocitrate dehydratase: acnA (KDC96_15680).
  (2S,3R)-3-Hydroxybutane-1,2,3-tricarboxylate <=> Succinate. (2S,3R)-3-Hydroxybutane-1,2,3-tricarboxylate <=> Pyruvate + Succinate (R00409, EC 4.1.3.30). Catalysed by isocitrate/methylisocitrate lyase: KDC96_05725.
  Propanoyl-CoA <=> Propionyladenylate. Propionyladenylate + CoA <=> AMP + Propanoyl-CoA (R00926, EC 6.2.1.1). Catalysed by acetyl-CoA synthetase: acs (KDC96_00820).
  Propionyladenylate <=> Propanoate. ATP + Propanoate <=> Diphosphate + Propionyladenylate (R01354, EC 6.2.1.1). Catalysed by acetyl-CoA synthetase: acs.
  Thiamin diphosphate + 2-Oxobutanoate => 2-(alpha-Hydroxypropyl)thiamine diphosphate. 2-Oxobutanoate + Thiamin diphosphate <=> 2-(alpha-Hydroxypropyl)thiamine diphosphate + CO2 (R10996, EC 1.2.4.4). Catalysed by 2-oxoisovalerate dehydrogenase E1 component subunit alpha: KDC96_05870; 2-oxoisovalerate dehydrogenase E1 component subunit beta: KDC96_05865.
  2-(alpha-Hydroxypropyl)thiamine diphosphate + Enzyme N6-(lipoyl)lysine <=> Enzyme N6-(S-propyldihydrolipoyl)lysine + Thiamin diphosphate (R10997, EC 1.2.4.4). Catalysed by 2-oxoisovalerate dehydrogenase E1 component subunit alpha: KDC96_05870; 2-oxoisovalerate dehydrogenase E1 component subunit beta: KDC96_05865.
  Enzyme N6-(dihydrolipoyl)lysine => Enzyme N6-(lipoyl)lysine. Enzyme N6-(dihydrolipoyl)lysine + NAD+ <=> Enzyme N6-(lipoyl)lysine + NADH + H+ (R07618, EC 1.8.1.4). Catalysed by dihydrolipoyl dehydrogenase: lpdA (KDC96_03090).
  Acetyl-CoA => Malonyl-CoA. ATP + Acetyl-CoA + HCO3- <=> ADP + Orthophosphate + Malonyl-CoA (R00742, EC 6.4.1.2). Catalysed by acetyl-CoA carboxylase, biotin carboxylase subunit: accC (KDC96_07530); acetyl-CoA carboxylase carboxyl transferase subunit alpha: KDC96_06080; acetyl-CoA carboxylase carboxyl transferase subunit beta: KDC96_03435; acetyl-CoA carboxylase biotin carboxyl carrier protein: accB (KDC96_07525).
  (S)-Methylmalonate semialdehyde => Propanoyl-CoA. (S)-Methylmalonate semialdehyde + CoA + NAD+ <=> Propanoyl-CoA + CO2 + NADH + H+ (R00935, EC 1.2.1.27). Catalysed by malonate-semialdehyde dehydrogenase (acetylating) / methylmalonate-semialdehyde dehydrogenase: KDC96_16275.
  Succinate <=> Succinyl-CoA. ATP + Succinate + CoA <=> ADP + Orthophosphate + Succinyl-CoA (R00405, EC 6.2.1.5). Catalysed by succinyl-CoA synthetase alpha subunit: sucD (KDC96_03105); succinyl-CoA synthetase beta subunit: sucC (KDC96_13545).
